One subsystem of . (ModelSEED/MicrobiomeNotebooks), a genome-scale metabolic model of Acidaminococcus intestini: 8 reactions and 2 genes.
The model file names no subsystems; reactions are grouped by the subsystem or pathway that their identifiers have in BiGG, VMH, KEGG or MetaCyc, so a group may be only a fragment of its pathway.

1. sn-Glycerol-3-phosphate:NADP+ 2-oxidoreductase, EC 1.1.1.94
   NADP + Glycerol-3-phosphate <=> NADPH + H+ + Glycerone-phosphate  (cytosol)
   Genes: FCJLID_05720

2. sn-Glycerol-3-phosphate:NAD+ 2-oxidoreductase, EC 1.1.1.8, 1.1.1.94
   NAD + Glycerol-3-phosphate <=> NADH + H+ + Glycerone-phosphate  (cytosol)
   Genes: FCJLID_05720

3. CTP:sn-glycerol-3-phosphate cytidylyltransferase, EC 2.7.7.39
   CTP + Glycerol-3-phosphate => PPi + CDPglycerol  (cytosol)
   Genes: FCJLID_06580

4. Geranylgeranyl diphosphate:sn-glyceryl phosphate geranylgeranyltransferase, EC 2.5.1.41
   Glycerol-3-phosphate + Geranylgeranyl diphosphate => sn-3-O-(Geranylgeranyl)glycerol 1-phosphate + PPi  (cytosol)

5. Geranylgeranyl diphosphate:sn-3-O-(geranylgeranyl)glycerol 1-phosphate geranylgeranyltransferase, EC 2.5.1.42
   Geranylgeranyl diphosphate + sn-3-O-(Geranylgeranyl)glycerol 1-phosphate => 2,3-Bis-O-(geranylgeranyl)glycerol 1-phosphate + PPi + H+  (cytosol)

6. CTP:2,3-bis-O-(geranylgeranyl)-sn-glycerol-1-phosphatecytidylyltransferase, EC 2.7.7.67
   CTP + 2,3-Bis-O-(geranylgeranyl)glycerol 1-phosphate => PPi + CDP-2,3-bis-O-(geranylgeranyl)-sn-glycerol  (cytosol)

7. CDP-2,3-bis-O-(geranylgeranyl)-sn-glycerol:L-serine 2,3-bis-O-(geranylgeranyl)-sn-glycerol phosphotransferase, EC 2.7.8.38
   CDP-2,3-bis-O-(geranylgeranyl)-sn-glycerol + L-Serine => CMP + H+ + (2S,8S,12E,16E,20E)-2-azaniumyl-13,17,21,25-tetramethyl-5-oxido-8-{[(2E,6E,10E)-3,7,11,15-tetramethylhexadeca-2,6,10,14-tetraen-1-yl]oxy}-4,6,10-trioxa-5-phosphahexacosa-12,16,20,24-tetraen-1-oate 5-oxide  (cytosol)

8. 2,3-bis-(O-phytany)l-sn-glycerol 1-phosphate:NAD+ oxidoreductase, EC 1.3.1.101
   8 NADH + 8 H+ + 2,3-Bis-O-(geranylgeranyl)glycerol 1-phosphate => 8 NAD + (2S)-2,3-bis{[(3R,7R,11R)-3,7,11,15-tetramethylhexadecyl]oxy}propyl phosphate  (cytosol)

Genes: FCJLID_05720, FCJLID_06580

Subsystem: Glycerophospholipid metabolism